heterolactic fermentation in an organism or community that the file does not name
Subsystem of Cecum.out.p_ctg.gfa.seq.fa.len.linear.fa.bin.684 (ParkinsonLab/ChickenGIT_modeling), a genome-scale metabolic model of an organism or community that the file does not name. It holds 17 reactions and 5 genes.

- NAD + Ethanol ⇌ H+ + NADH + Acetaldehyde in the cytosol. Ethanol:NAD+ oxidoreductase (EC 1.1.1.1), encoded by sequence_3_109869_108721 or sequence_4_35589_36719.
- NAD + Glycerol ⇌ H+ + NADH + D-Glyceraldehyde in the cytosol. Glycerol:NAD+ oxidoreductase (EC 1.1.1.1), encoded by sequence_3_109869_108721 or sequence_4_35589_36719 or sequence_5_128342_127503.
- NAD + Retinol ⇌ H+ + NADH + Retinal in the cytosol. Retinol:NAD+ oxidoreductase (EC 1.1.1.1), encoded by sequence_3_109869_108721 or sequence_4_35589_36719.
- H+ + NADH + Propanal ⇌ NAD + Optal in the cytosol. Propane-1,3-diol:NAD+ 1-oxidoreductase (EC 1.1.1.202), encoded by sequence_3_109812_108706 or sequence_4_35586_36722.
- NAD + 2-phenylethanol ⇌ H+ + NADH + alpha-Tolualdehyde in the cytosol. Phenylethylalcohol:NAD+ oxidoreductase (EC 1.1.1.1), encoded by sequence_3_109869_108721 or sequence_4_35589_36719.
- NAD + Tyrosol ⇌ H+ + NADH + 4-Hydroxyphenylacetaldehyde in the cytosol. 4-Hydroxyphenylethanol:NAD+ oxidoreductase (EC 1.1.1.1), encoded by sequence_3_109869_108721 or sequence_4_35589_36719.
- NAD + 5beta-Cholestane-3alpha,7alpha,26-triol ⇌ H+ + NADH + 3alpha,7alpha-Dihydroxy-5beta-cholestan-26-al in the cytosol. rxn03282 (EC 1.1.1.1), encoded by sequence_3_109869_108721 or sequence_4_35589_36719.
- NAD + 3,4-Dihydroxyphenylethyleneglycol ⇌ H+ + NADH + 3,4-Dihydroxymandelaldehyde in the cytosol. 3,4-Dihydroxyphenylethyleneglycol:NAD+ oxidoreductase (EC 1.1.1.1), encoded by sequence_3_109869_108721 or sequence_4_35589_36719.
- NAD + Isoamyl alcohol ⇌ H+ + NADH + 3-Methylbutanal in the cytosol. 3-Methylbutanol:NAD(P) oxidoreductase (EC 1.1.1.1), encoded by sequence_3_109869_108721 or sequence_4_35589_36719.
- NAD + 1-Naphthalenemethanol ⇌ H+ + NADH + 1-Naphthaldehyde in the cytosol. 1-hydroxymethylnaphthalene:NAD+ oxidoreductase (EC 1.1.1.1), encoded by sequence_3_109869_108721 or sequence_4_35589_36719.
- NAD + (2-Naphthyl)methanol ⇌ H+ + NADH + 2-Naphthaldehyde in the cytosol. (2-naphthyl)methanol:NAD+ oxidoreductase (EC 1.1.1.1), encoded by sequence_3_109869_108721 or sequence_4_35589_36719.
- H+ + NADH + Chloral hydrate → H2O + NAD + Trichloroethanol in the cytosol. Trichloroethanol:NAD+ oxidoreductase (EC 1.1.1.1), encoded by sequence_3_109869_108721 or sequence_4_35589_36719.
- H+ + NADH + Aldophosphamide ⇌ NAD + Alcophosphamide in the cytosol. alcophosphamide:NAD+ oxidoreductase (EC 1.1.1.1), encoded by sequence_3_109869_108721 or sequence_4_35589_36719.
- NAD + 2-Phenyl-1,3-propanediol monocarbamate ⇌ H+ + NADH + 3-Carbamoyl-2-phenylpropionaldehyde in the cytosol. 2-phenyl-1,3-propanediol monocarbamate:NAD+ oxidoreductase (EC 1.1.1.1), encoded by sequence_3_109869_108721 or sequence_4_35589_36719.
- NAD + 4-Hydroxy-5-phenyltetrahydro-1,3-oxazin-2-one ⇌ H+ + NADH + 5-Phenyl-1,3-oxazinane-2,4-dione in the cytosol. 4-hydroxy-5-phenyltetrahydro-1,3-oxazin-2-one:NAD+ oxidoreductase (EC 1.1.1.1), encoded by sequence_3_109869_108721 or sequence_4_35589_36719.
- NAD + trans-3-Chloro-2-propene-1-ol ⇌ H+ + NADH + 3-Chloroallyl aldehyde in the cytosol. trans-3-Chloro-2-propene-1-ol:NAD+ oxidoreductase (EC 1.1.1.1), encoded by sequence_3_109869_108721 or sequence_4_35589_36719.
- NAD + cis-3-Chloro-2-propene-1-ol ⇌ H+ + NADH + cis-3-Chloroallyl aldehyde in the cytosol. cis-3-Chloro-2-propene-1-ol:NAD+ oxidoreductase (EC 1.1.1.1), encoded by sequence_3_109869_108721 or sequence_4_35589_36719.

Genes: sequence_3_109869_108721, sequence_4_35589_36719, sequence_5_128342_127503, sequence_3_109812_108706, sequence_4_35586_36722